34062.31 (emmamglass/PATHGENN): Nitrogen metabolism
Organism: Faucicola osloensis
10 reactions and 18 genes.
The model file names no subsystems; reactions are grouped by the subsystem or pathway that their identifiers have in BiGG, VMH, KEGG or MetaCyc, so a group may be only a fragment of its pathway.
Gene identifiers with a prefix, such as ddh:Desde_1428, appear to be sequence matches in KEGG and can belong to other species.

reaction | equation | compartment | EC | gene rule | PMID
rxn06874_c: reduced ferredoxin:dinitrogen oxidoreductase (ATP-hydrolysing) | N2 + 8 Reducedferredoxin + 16 H2O + 16 ATP ⇌ 2 NH3 + 8 Oxidizedferredoxin + H2 + 16 ADP + 16 Phosphate + 6 H+ | cytosol | 1.18.6.1 | ddh:Desde_1428 or cpas:Clopa_4148 | -
rxn14250_c: ethylnitronate:oxygen 2-oxidoreductase (nitrite-forming) | Ethylnitronate + FMNH2 + O2 + H+ ⇌ FMN + Acetaldehyde + H2O + Nitrite | cytosol | 1.13.12.16 | nzo:SAMEA4504057_2072 | -
rxn14028_c: ammonium-hydroxide:NADP+ oxidoreductase | Nitrite + 3 NADH + 4 H+ → NH4OH + H2O + 3 NAD | cytosol | 1.7.1.4 | mos:AXE82_09210 or tma:TM0754 or aprs:BI364_15200 or mos:AXE82_09215 or mos:AXE82_09230 | -
rxn35316_c: Nitrite Reductase (No-Forming) | H+ + Nitrite + Cytochrome c2+ ⇌ NO + H2O + Cytochrome c3+ | cytosol | 1.7.2.1 | oca:OCAR_7249 or put:PT7_3282 | -
rxn03978_c: ammonia:ferricytochrome-c oxidoreductase | 2 H2O + NH3 + 6 Cytochrome c3+ ⇌ 7 H+ + Nitrite + 6 Cytochrome c2+ | cytosol | 1.7.2.2 | senb:BN855_43540 or prag:EKN56_20175 | -
rxn05890_c: Nitric-Oxide:Oxidized Azurin Oxidoreductase | Oxidized azurin + H2O + NO ⇌ Reduced azurin + H+ + Nitrite | cytosol | 1.7.2.1 | oca:OCAR_7249 or put:PT7_3282 | -
rxn00388_c: Nitrile aminohydrolase | R-CN + 2 H2O ⇌ NH3 + Carboxylic acid | cytosol | 3.5.5.1, 3.5.5.2, 3.5.5.5 | amc:MADE_1001325 | -
rxn33526_c: Cyanate Lyase | Cyanate + H+ + H2CO3 ⇌ CO2 + Carbamate | cytosol | 4.2.1.104 | vpd:VAPA_1c14150 | -
rxn01016_c: ATP:carbamate phosphotransferase | Carbamate + ATP ⇌ ADP + Carbamoylphosphate | cytosol | 2.7.2.2 | dfg:B0537_08015 or mos:AXE82_08710 or haxi:HAALTHF_04080n or mos:AXE82_08700 | -
rxn00569_c: Nitrite Reductase (Nad(P)H) | 2 H2O + 3 NADP + NH3 → 3 NADPH + 4 H+ + Nitrite | cytosol | 1.7.1.4 | - | -

Genes: ddh:Desde_1428, cpas:Clopa_4148, mos:AXE82_09210, tma:TM0754, aprs:BI364_15200, mos:AXE82_09215, mos:AXE82_09230, nzo:SAMEA4504057_2072, dfg:B0537_08015, mos:AXE82_08710, haxi:HAALTHF_04080n, mos:AXE82_08700, amc:MADE_1001325, vpd:VAPA_1c14150, oca:OCAR_7249, put:PT7_3282, senb:BN855_43540, prag:EKN56_20175